ril1_transposed_filled_constrained (YahyaFarooqi/AntiGEM): Pentose phosphate pathway
Organism: Bacillus subtilis subsp. subtilis str. 168
5 reactions and 4 genes.
The model file names no subsystems; reactions are grouped by the subsystem or pathway that their identifiers have in BiGG, VMH, KEGG or MetaCyc, so a group may be only a fragment of its pathway.

reaction | equation | compartment | EC | gene rule | PMID
RPI: Ribose-5-phosphate isomerase | Alpha-D-Ribose 5-phosphate <=> D-Ribulose 5-phosphate | cytosol | 5.3.1.6 | rpiB | -
RPE: Ribulose 5-phosphate 3-epimerase | D-Ribulose 5-phosphate <=> D-Xylulose 5-phosphate | cytosol | 5.1.3.1 | rpe | -
TKT1: Transketolase | Alpha-D-Ribose 5-phosphate + D-Xylulose 5-phosphate <=> Glyceraldehyde 3-phosphate + Sedoheptulose 7-phosphate | cytosol | 2.2.1.1 | tktA | -
TALA: Transaldolase | Glyceraldehyde 3-phosphate + Sedoheptulose 7-phosphate <=> D-Erythrose 4-phosphate + D-Fructose 6-phosphate | cytosol | 2.2.1.2 | tal | -
TKT2: Transketolase | D-Erythrose 4-phosphate + D-Xylulose 5-phosphate <=> D-Fructose 6-phosphate + Glyceraldehyde 3-phosphate | cytosol | 2.2.1.1 | tktA | -